One subsystem of Automatically generated model for Zebrafish-Brain-wt - Zebrafish-Brain-wt (SimonLammmm/ad-pd-retinoid), a genome-scale metabolic model of an organism or community that the file does not name: 4 reactions.
The model file names no subsystems; reactions are grouped by the subsystem or pathway that their identifiers have in BiGG, VMH, KEGG or MetaCyc, so a group may be only a fragment of its pathway.

1. Palmitate:CoA ligase (AMP-forming) [cytosol], EC 6.2.1.3
   ATP [cytoplasm] + Coenzyme A [cytoplasm] + Hexadecanoate (n-C16:0) [membrane] <-> Diphosphate [cytoplasm] + AMP [cytoplasm] + Palmitoyl-CoA (n-C16:0CoA) [membrane]

2. fatty-acid--CoA ligase [cytosol], EC 6.2.1.3
   ATP + Coenzyme A + Arachidic acid -> Diphosphate + AMP + Arachidyl-CoA  (cytoplasm)

3. Linolenate:CoA ligase (AMP-forming) [mitochondrial outer membrane], EC 6.2.1.3
   ATP [cytoplasm] + Coenzyme A [cytoplasm] + Linolenate [membrane] <-> Diphosphate [cytoplasm] + AMP [cytoplasm] + Lnlncacoa c [membrane]

4. Linoenate:CoA ligase (AMP-forming) [mitochondrial outer membrane], EC 6.2.1.3
   ATP [cytoplasm] + Coenzyme A [cytoplasm] + Linoleate [membrane] <-> Diphosphate [cytoplasm] + AMP [cytoplasm] + Lnlccoa c [membrane]

Subsystem: Fatty acid activation